1263762.3 (emmamglass/Bacterial_Pathogens_GENRE_Database): Glycolysis / Gluconeogenesis
Organism: Mycoplasmoides pneumoniae 85084
18 reactions and 16 genes.
The model file names no subsystems; reactions are grouped by the subsystem or pathway that their identifiers have in BiGG, VMH, KEGG or MetaCyc, so a group may be only a fragment of its pathway.
The model names genes by KEGG entries, such as mpn:MPN628. These are probably homologs, not this organism's own genes.

1. 2-Phospho-D-glycerate 2,3-phosphomutase (rxn35234_c), EC 5.4.2.1, 5.4.2.11, 5.4.2.12
   3-Phosphoglycerate <-> 2-Phospho-D-glycerate  (cytosol)
   Genes: mpn:MPN628

2. 14-3-2-protein (rxn37953_c), EC 4.2.1.11
   2-Phospho-D-glycerate <-> H2O + Phosphoenolpyruvate  (cytosol)
   Genes: mpn:MPN606

3. ATP:pyruvate 2-O-phosphotransferase (rxn35242_c), EC 2.7.1.40
   ADP + Phosphoenolpyruvate + H+ <-> ATP + Pyruvate  (cytosol)
   Genes: mpn:MPN303

4. (S)-Lactate:NAD+ oxidoreductase (rxn34240_c), EC 1.1.1.27
   L-Lactate + NAD <-> NADH + Pyruvate + H+  (cytosol)
   Genes: mpn:MPN674

5. pyruvate dehydrogenase E1 component alpha subunit (rxn31361_c), EC 1.2.4.1, 2.2.1.6, 4.1.1.1
   TPP + Pyruvate + H+ -> 2-Hydroxyethyl-ThPP + CO2  (cytosol)
   Genes: mpn:MPN392 or mpn:MPN393

6. 2-(alpha-Hydroxyethyl)thiamine diphosphate:lipoamide (rxn34254_c), EC 1.2.4.1
   Lipoamide + 2-Hydroxyethyl-ThPP <-> TPP + S-Acetyldihydrolipoamide  (cytosol)
   Genes: mpn:MPN392 or mpn:MPN393

7. DIHYDLIPACETRANS-RXN (rxn38077_c), EC 2.3.1.12
   Acetyl-CoA + Dihydrolipoamide <-> CoA + S-Acetyldihydrolipoamide  (cytosol)
   Genes: mpn:MPN391

8. ALCOHOL-DEHYDROG-RXN (rxn38034_c), EC 1.1.1.1, 1.1.1.71
   Ethanol + NAD <-> Acetaldehyde + NADH + H+  (cytosol)
   Genes: phb:HYN04_09505

9. Glucose-6-Phosphate Isomerase (rxn34220_c), EC 5.1.3.15, 5.3.1.9
   D-glucose-6-phosphate <-> beta-D-Glucose 6-phosphate  (cytosol)
   Genes: mpn:MPN250

10. Glucose-6-Phosphate Isomerase (rxn33486_c), EC 5.3.1.9
   beta-D-Glucose 6-phosphate <-> D-fructose-6-phosphate  (cytosol)
   Genes: mpn:MPN250

11. Enzyme N6-(Dihydrolipoyl)Lysine:Nad+ Oxidoreductase; Dihydrolipoyl Dehydrogenase (rxn31329_c), EC 1.8.1.4
   Dihydrolipoamide-E + NAD <-> Enzyme N6-(lipoyl)lysine + NADH + H+  (cytosol)
   Genes: mpn:MPN390

12. Protein-N(pai)-phosphohistidine:sugar N(pai)-phosphotransferase (rxn15363_c), EC 2.7.1.69
   ALPHA-D-GLUCOSE + Protein N-pros-phosphohistidine <-> Protein histidine + 6-O-phosphonato-alpha-D-glucopyranose  (cytosol)
   Genes: mpm:MPNA2070

13. RXN-6182 (rxn38399_c), EC 5.3.1.9
   6-O-phosphonato-alpha-D-glucopyranose <-> 6-O-phosphonato-beta-D-fructofuranose  (cytosol)
   Genes: mpn:MPN250

14. 6-phosphofructokinase (rxn38004_c), EC 2.7.1.11
   ATP + 6-O-phosphonato-beta-D-fructofuranose <-> ADP + H+ + 1,6-di-O-phosphonato-beta-D-fructofuranose  (cytosol)
   Genes: mpn:MPN302

15. 1,6-Diphosphofructose aldolase (rxn38097_c), EC 4.1.2.13
   1,6-di-O-phosphonato-beta-D-fructofuranose <-> Glycerone-phosphate + Glyceraldehyde3-phosphate  (cytosol)
   Genes: mpn:MPN025

16. Triosephosphate Isomerase (rxn33035_c), EC 5.3.1.1
   Glyceraldehyde3-phosphate <-> Glycerone-phosphate  (cytosol)
   Genes: mpn:MPN629

17. 3-phosphoglyceraldehyde dehydrogenase (rxn38113_c), EC 1.2.1.12, 1.2.1.59
   NAD + Phosphate + Glyceraldehyde3-phosphate <-> NADH + H+ + 1,3-Bisphospho-D-glycerate  (cytosol)
   Genes: mpn:MPN430

18. 3-PGK (rxn38257_c), EC 2.7.2.3
   ATP + 3-Phosphoglycerate <-> 1,3-Bisphospho-D-glycerate + ADP  (cytosol)
   Genes: mpn:MPN429

Genes: mpn:MPN025, mpn:MPN628, phb:HYN04_09505, mpn:MPN302, mpn:MPN250, mpn:MPN390, mpn:MPN674, mpn:MPN629, mpn:MPN392, mpn:MPN393, mpm:MPNA2070, mpn:MPN391, mpn:MPN606, mpn:MPN303, mpn:MPN429, mpn:MPN430